Transport, periplasmatic in Escherichia coli EC4439 (part 6 of 6)
Subsystem of AGORA2 Escherichia coli EC4439, a genome-scale metabolic model of Escherichia coli EC4439, version 2.01. It holds 1139 reactions.

reaction | equation | compartment | EC | gene rule | PMID
SCH_57871_GLCtex: SCH 57871 Glucuronide diffusion extracellular to periplasm | SCH 57871 Glucuronide [extracellular space] <=> SCH 57871 Glucuronide [periplasm] | several | - | - | -
SCH_57871_GLCt2pp: Glucuronate transport in via proton symport SCH 57871 Glucuronide, periplasmatic | H+ [periplasm] + SCH 57871 Glucuronide [periplasm] => H+ [cytosol] + SCH 57871 Glucuronide [cytosol] | several | - | - | -
SCH_57871tepp: beta-glucuronidase reaction product export SCH 57871, periplasmatic | SCH 57871 [cytosol] => SCH 57871 [periplasm] | several | - | - | -
SCH_57871tex: SCH 57871 diffusion extracellular to periplasm | SCH 57871 [extracellular space] <=> SCH 57871 [periplasm] | several | - | - | -
SELNItex: selenite diffusion extracellular to periplasm | selenite [extracellular space] <=> selenite [periplasm] | several | - | - | -
SELtex: selenate diffusion extracellular to periplasm | selenate [extracellular space] <=> selenate [periplasm] | several | - | - | -
SER_Dtex: D-serine diffusion extracellular to periplasm | D-serine [extracellular space] <=> D-serine [periplasm] | several | - | - | -
DSERt2rpp: d_Serine transport via proton symport, periplasmatic | H+ [periplasm] + D-serine [periplasm] <=> H+ [cytosol] + D-serine [cytosol] | several | - | - | -
SER_Ltex: L-serine diffusion extracellular to periplasm | L-serine [extracellular space] <=> L-serine [periplasm] | several | - | - | -
r2471pp: Major Facilitator (Mfs) Tcdb:2.A.18.8.1, periplasmatic | H+ [periplasm] + L-serine [periplasm] => H+ [cytosol] + L-serine [cytosol] | several | - | - | -
r2526pp: Major Facilitator (Mfs) Tcdb:2.A.1.44.1, periplasmatic | L-serine [periplasm] <=> L-serine [cytosol] | several | - | - | -
SFND_1689_GLCtex: Nw 1689 Acyl Glucuronide diffusion extracellular to periplasm | Nw 1689 Acyl Glucuronide [extracellular space] <=> Nw 1689 Acyl Glucuronide [periplasm] | several | - | - | -
SFND_1689_GLCt2pp: Glucuronate transport in via proton symport Nw 1689 Acyl Glucuronide, periplasmatic | H+ [periplasm] + Nw 1689 Acyl Glucuronide [periplasm] => H+ [cytosol] + Nw 1689 Acyl Glucuronide [cytosol] | several | - | - | -
SFND_1689tepp: beta-glucuronidase reaction product export Nw 1689 (N-Dealkylated Safinamide), periplasmatic | Nw 1689 (N-Dealkylated Safinamide) [cytosol] => Nw 1689 (N-Dealkylated Safinamide) [periplasm] | several | - | - | -
SFND_1689tex: Nw 1689 (N-Dealkylated Safinamide) diffusion extracellular to periplasm | Nw 1689 (N-Dealkylated Safinamide) [extracellular space] <=> Nw 1689 (N-Dealkylated Safinamide) [periplasm] | several | - | - | -
SFTZ_GLCtex: Sulfathiazole Glucuronide diffusion extracellular to periplasm | Sulfathiazole Glucuronide [extracellular space] <=> Sulfathiazole Glucuronide [periplasm] | several | - | - | -
SFTZ_GLCt2pp: Glucuronate transport in via proton symport Sulfathiazole Glucuronide, periplasmatic | H+ [periplasm] + Sulfathiazole Glucuronide [periplasm] => H+ [cytosol] + Sulfathiazole Glucuronide [cytosol] | several | - | - | -
SFTZtepp: beta-glucuronidase reaction product export Sulfathiazole, periplasmatic | Sulfathiazole [cytosol] => Sulfathiazole [periplasm] | several | - | - | -
SFTZtex: Sulfathiazole diffusion extracellular to periplasm | Sulfathiazole [extracellular space] <=> Sulfathiazole [periplasm] | several | - | - | -
SHEMEtex: Siroheme diffusion extracellular to periplasm | Siroheme [extracellular space] <=> Siroheme [periplasm] | several | - | - | -
SHEMEabcpp: Siroheme transport via ABC system, periplasmatic | ATP [cytosol] + H2O [cytosol] + Siroheme [periplasm] => ADP [cytosol] + H+ [cytosol] + phosphate [cytosol] + Siroheme [cytosol] | several | - | - | -
SIMVGLUCtex: simvastatin-acyl-glucuronide diffusion extracellular to periplasm | simvastatin-acyl-glucuronide [extracellular space] <=> simvastatin-acyl-glucuronide [periplasm] | several | - | - | -
SIMVGLUCt2pp: Glucuronate transport in via proton symport simvastatin-acyl-glucuronide, periplasmatic | H+ [periplasm] + simvastatin-acyl-glucuronide [periplasm] => H+ [cytosol] + simvastatin-acyl-glucuronide [cytosol] | several | - | - | -
SMAP_GLCtex: 2-Sulfamoylacetylphenol Glucuronide diffusion extracellular to periplasm | 2-Sulfamoylacetylphenol Glucuronide [extracellular space] <=> 2-Sulfamoylacetylphenol Glucuronide [periplasm] | several | - | - | -
SMAP_GLCt2pp: Glucuronate transport in via proton symport 2-Sulfamoylacetylphenol Glucuronide, periplasmatic | H+ [periplasm] + 2-Sulfamoylacetylphenol Glucuronide [periplasm] => H+ [cytosol] + 2-Sulfamoylacetylphenol Glucuronide [cytosol] | several | - | - | -
SMAPtepp: beta-glucuronidase reaction product export 2-Sulfamoylacetylphenol, periplasmatic | 2-Sulfamoylacetylphenol [cytosol] => 2-Sulfamoylacetylphenol [periplasm] | several | - | - | -
SMAPtex: 2-Sulfamoylacetylphenol diffusion extracellular to periplasm | 2-Sulfamoylacetylphenol [extracellular space] <=> 2-Sulfamoylacetylphenol [periplasm] | several | - | - | -
SMVACIDtepp: beta-glucuronidase reaction product export simvastatin dihydroxy acid form, periplasmatic | simvastatin dihydroxy acid form [cytosol] => simvastatin dihydroxy acid form [periplasm] | several | - | - | -
SMVACIDtex: simvastatin dihydroxy acid form diffusion extracellular to periplasm | simvastatin dihydroxy acid form [extracellular space] <=> simvastatin dihydroxy acid form [periplasm] | several | - | - | -
SN38Gtex: SN38 glucuronide diffusion extracellular to periplasm | SN38 glucuronide [extracellular space] <=> SN38 glucuronide [periplasm] | several | - | - | -
SN38Gt2pp: Glucuronate transport in via proton symport SN38 glucuronide, periplasmatic | H+ [periplasm] + SN38 glucuronide [periplasm] => H+ [cytosol] + SN38 glucuronide [cytosol] | several | - | - | -
SN38tepp: beta-glucuronidase reaction product export SN-38 (active metabolite of irinotecan), periplasmatic | SN-38 [cytosol] => SN-38 [periplasm] | several | - | - | -
SN38tex: SN-38 diffusion extracellular to periplasm | SN-38 [extracellular space] <=> SN-38 [periplasm] | several | - | - | -
SO4tex: sulfate diffusion extracellular to periplasm | sulfate [extracellular space] <=> sulfate [periplasm] | several | - | - | -
SO4t2pp: sulfate transport in via proton symport, periplasmatic | H+ [periplasm] + sulfate [periplasm] <=> H+ [cytosol] + sulfate [cytosol] | several | - | - | -
SULabcpp: sulfate transport via ABC system, periplasmatic | ATP [cytosol] + H2O [cytosol] + sulfate [periplasm] => ADP [cytosol] + H+ [cytosol] + phosphate [cytosol] + sulfate [cytosol] | several | 3.6.3.25 | - | -
SPMDtex: Spermidine diffusion extracellular to periplasm | Spermidine [extracellular space] <=> Spermidine [periplasm] | several | - | - | -
SPMDabcpp: spermidine transport via ABC system, periplasmatic | ATP [cytosol] + H2O [cytosol] + Spermidine [periplasm] => ADP [cytosol] + H+ [cytosol] + phosphate [cytosol] + Spermidine [cytosol] | several | 3.6.3.31 | - | -
SPZ_GLCtex: Sulfinpyrazone Glucuronide diffusion extracellular to periplasm | Sulfinpyrazone Glucuronide [extracellular space] <=> Sulfinpyrazone Glucuronide [periplasm] | several | - | - | -
SPZ_GLCt2pp: Glucuronate transport in via proton symport Sulfinpyrazone Glucuronide, periplasmatic | H+ [periplasm] + Sulfinpyrazone Glucuronide [periplasm] => H+ [cytosol] + Sulfinpyrazone Glucuronide [cytosol] | several | - | - | -
SPZ_SFN_GLCtex: Sulfinpyrazone Sulfone Glucuronide diffusion extracellular to periplasm | Sulfinpyrazone Sulfone Glucuronide [extracellular space] <=> Sulfinpyrazone Sulfone Glucuronide [periplasm] | several | - | - | -
SPZ_SFN_GLCt2pp: Glucuronate transport in via proton symport Sulfinpyrazone Sulfone Glucuronide, periplasmatic | H+ [periplasm] + Sulfinpyrazone Sulfone Glucuronide [periplasm] => H+ [cytosol] + Sulfinpyrazone Sulfone Glucuronide [cytosol] | several | - | - | -
SPZ_SFNtepp: beta-glucuronidase reaction product export Sulfinpyrazone Sulfone, periplasmatic | Sulfinpyrazone Sulfone [cytosol] => Sulfinpyrazone Sulfone [periplasm] | several | - | - | -
SPZ_SFNtex: Sulfinpyrazone Sulfone diffusion extracellular to periplasm | Sulfinpyrazone Sulfone [extracellular space] <=> Sulfinpyrazone Sulfone [periplasm] | several | - | - | -
SPZtepp: beta-glucuronidase reaction product export Sulfinpyrazone, periplasmatic | Sulfinpyrazone [cytosol] => Sulfinpyrazone [periplasm] | several | - | - | -
SPZtex: Sulfinpyrazone diffusion extracellular to periplasm | Sulfinpyrazone [extracellular space] <=> Sulfinpyrazone [periplasm] | several | - | - | -
STG_M3tex: Sitagliptin M3 (Ether Glucuronide Conjugate Of A Hydroxylated Derivative) diffusion extracellular to periplasm | Sitagliptin M3 (Ether Glucuronide Conjugate Of A Hydroxylated Derivative) [extracellular space] <=> Sitagliptin M3 (Ether Glucuronide Conjugate Of A Hydroxylated Derivative) [periplasm] | several | - | - | -
STG_M3t2pp: Glucuronate transport in via proton symport Sitagliptin M3 (Ether Glucuronide Conjugate Of A Hydroxylated Derivative), periplasm... <Preview truncated at 128 characters> | H+ [periplasm] + Sitagliptin M3 (Ether Glucuronide Conjugate Of A Hydroxylated Derivative) [periplasm] => H+ [cytosol] + Sitagliptin M3 (Ether Glucuronide Conjugate Of A Hydroxylated Derivative) [cytosol] | several | - | - | -
STG_M4tex: Sitagliptin M4 (N-Carbomyl Glucuronide Conjugate) diffusion extracellular to periplasm | Sitagliptin M4 (N-Carbomyl Glucuronide Conjugate) [extracellular space] <=> Sitagliptin M4 (N-Carbomyl Glucuronide Conjugate) [periplasm] | several | - | - | -
STG_M4t2pp: Glucuronate transport in via proton symport Sitagliptin M4 (N-Carbomyl Glucuronide Conjugate), periplasmatic | H+ [periplasm] + Sitagliptin M4 (N-Carbomyl Glucuronide Conjugate) [periplasm] => H+ [cytosol] + Sitagliptin M4 (N-Carbomyl Glucuronide Conjugate) [cytosol] | several | - | - | -
STGtepp: beta-glucuronidase reaction product export Sitagliptin, periplasmatic | Sitagliptin [cytosol] => Sitagliptin [periplasm] | several | - | - | -
STGtex: Sitagliptin diffusion extracellular to periplasm | Sitagliptin [extracellular space] <=> Sitagliptin [periplasm] | several | - | - | -
SUCRtex: Sucrose diffusion extracellular to periplasm | Sucrose [extracellular space] <=> Sucrose [periplasm] | several | - | - | -
SUCptspp: sucrose transport via PEP:Pyr PTS, periplasmatic | Phosphoenolpyruvate [cytosol] + Sucrose [periplasm] => Pyruvate [cytosol] + Sucrose 6-phosphate [cytosol] | several | - | - | -
SULFACtex: sulfoacetate diffusion extracellular to periplasm | sulfoacetate [extracellular space] <=> sulfoacetate [periplasm] | several | - | - | -
SULFACabcpp: sulfoacetate transport via ABC system, periplasmatic | ATP [cytosol] + H2O [cytosol] + sulfoacetate [periplasm] => ADP [cytosol] + H+ [cytosol] + phosphate [cytosol] + sulfoacetate [cytosol] | several | - | - | -
S_4OH_WARF_GLCtex: S-4-Hydroxywarfarin Glucuronate diffusion extracellular to periplasm | S-4-Hydroxywarfarin Glucuronate [extracellular space] <=> S-4-Hydroxywarfarin Glucuronate [periplasm] | several | - | - | -
S_4OH_WARF_GLCt2pp: Glucuronate transport in via proton symport S-4-Hydroxywarfarin Glucuronate, periplasmatic | S-4-Hydroxywarfarin Glucuronate [periplasm] + H+ [periplasm] => S-4-Hydroxywarfarin Glucuronate [cytosol] + H+ [cytosol] | several | - | - | -
S_4OH_WARFtepp: beta-glucuronidase reaction product export S-4-Hydroxywarfarin, periplasmatic | S-4-Hydroxywarfarin [cytosol] => S-4-Hydroxywarfarin [periplasm] | several | - | - | -
S_4OH_WARFtex: S-4-Hydroxywarfarin diffusion extracellular to periplasm | S-4-Hydroxywarfarin [extracellular space] <=> S-4-Hydroxywarfarin [periplasm] | several | - | - | -
S_6OH_WARF_GLCtex: S-6-Hydroxywarfarin Glucuronate diffusion extracellular to periplasm | S-6-Hydroxywarfarin Glucuronate [extracellular space] <=> S-6-Hydroxywarfarin Glucuronate [periplasm] | several | - | - | -
S_6OH_WARF_GLCt2pp: Glucuronate transport in via proton symport S-6-Hydroxywarfarin Glucuronate, periplasmatic | S-6-Hydroxywarfarin Glucuronate [periplasm] + H+ [periplasm] => S-6-Hydroxywarfarin Glucuronate [cytosol] + H+ [cytosol] | several | - | - | -
S_6OH_WARFtepp: beta-glucuronidase reaction product export S-6-Hydroxywarfarin, periplasmatic | S-6-Hydroxywarfarin [cytosol] => S-6-Hydroxywarfarin [periplasm] | several | - | - | -
S_6OH_WARFtex: S-6-Hydroxywarfarin diffusion extracellular to periplasm | S-6-Hydroxywarfarin [extracellular space] <=> S-6-Hydroxywarfarin [periplasm] | several | - | - | -
TAGURtex: D-Tagaturonate diffusion extracellular to periplasm | D-Tagaturonate [extracellular space] <=> D-Tagaturonate [periplasm] | several | - | - | -
TAGURabcpp: D-Tagaturonate transport via ABC system, periplasmatic | ATP [cytosol] + H2O [cytosol] + D-Tagaturonate [periplasm] => ADP [cytosol] + H+ [cytosol] + phosphate [cytosol] + D-Tagaturonate [cytosol] | several | - | - | -
TATtex: N-(2-Methyl-3-Chlorophenyl)-Anthranilic Acid diffusion extracellular to periplasm | N-(2-Methyl-3-Chlorophenyl)-Anthranilic Acid [extracellular space] <=> N-(2-Methyl-3-Chlorophenyl)-Anthranilic Acid [periplasm] | several | - | - | -
TATt2pp: Glucuronate transport in via proton symport N-(2-Methyl-3-Chlorophenyl)-Anthranilic Acid, periplasmatic | H+ [periplasm] + N-(2-Methyl-3-Chlorophenyl)-Anthranilic Acid [periplasm] => H+ [cytosol] + N-(2-Methyl-3-Chlorophenyl)-Anthranilic Acid [cytosol] | several | - | - | -
TAURtex: Taurine diffusion extracellular to periplasm | Taurine [extracellular space] <=> Taurine [periplasm] | several | - | - | -
TAURabcpp: taurine transport via ABC system, periplasmatic | ATP [cytosol] + H2O [cytosol] + Taurine [periplasm] => ADP [cytosol] + H+ [cytosol] + phosphate [cytosol] + Taurine [cytosol] | several | 3.6.3.36 | - | -
TCHOLAtex: Taurocholate diffusion extracellular to periplasm | taurocholate [extracellular space] <=> taurocholate [periplasm] | several | - | - | -
TDCHOLAtex: taurochenodeoxycholate diffusion extracellular to periplasm | taurochenodeoxycholate [extracellular space] <=> taurochenodeoxycholate [periplasm] | several | - | - | -
TDECHOLAtex: Taurodeoxycholic acid diffusion extracellular to periplasm | Taurodeoxycholic acid [extracellular space] <=> Taurodeoxycholic acid [periplasm] | several | - | - | -
TGZ_GLCtex: Troglitazone Glucuronide diffusion extracellular to periplasm | Troglitazone Glucuronide [extracellular space] <=> Troglitazone Glucuronide [periplasm] | several | - | - | -
TGZ_GLCt2pp: Glucuronate transport in via proton symport Troglitazone Glucuronide, periplasmatic | H+ [periplasm] + Troglitazone Glucuronide [periplasm] => H+ [cytosol] + Troglitazone Glucuronide [cytosol] | several | - | - | -
TGZtepp: beta-glucuronidase reaction product export Troglitazone, periplasmatic | Troglitazone [cytosol] => Troglitazone [periplasm] | several | - | - | -
TGZtex: Troglitazone diffusion extracellular to periplasm | Troglitazone [extracellular space] <=> Troglitazone [periplasm] | several | - | - | -
THFtepp: Tetrahydrofolate secretion, periplasmatic | 5,6,7,8-Tetrahydrofolate [cytosol] => 5,6,7,8-Tetrahydrofolate [periplasm] | several | - | - | -
THFtex: 5,6,7,8-Tetrahydrofolate diffusion extracellular to periplasm | 5,6,7,8-Tetrahydrofolate [extracellular space] <=> 5,6,7,8-Tetrahydrofolate [periplasm] | several | - | - | -
THMtex: Thiamin diffusion extracellular to periplasm | Thiamin [extracellular space] <=> Thiamin [periplasm] | several | - | - | -
THMabcpp: thiamine transport via ABC system, periplasmatic | ATP [cytosol] + H2O [cytosol] + Thiamin [periplasm] => ADP [cytosol] + H+ [cytosol] + phosphate [cytosol] + Thiamin [cytosol] | several | - | - | -
THMtepp: Thiamine export via diffusion, periplasmatic | Thiamin [cytosol] => Thiamin [periplasm] | several | - | - | -
THR_Ltex: L-threonine diffusion extracellular to periplasm | L-threonine [extracellular space] <=> L-threonine [periplasm] | several | - | - | -
THRt2rpp: L-threonine reversible transport via proton symport, periplasmatic | H+ [periplasm] + L-threonine [periplasm] <=> H+ [cytosol] + L-threonine [cytosol] | several | - | - | -
THSACMPtepp: beta-glucuronidase reaction product export thiomethyl-sulphoxide-conjugate-acetaminophen, periplasmatic | thiomethyl-sulphoxide-conjugate-acetaminophen [cytosol] => thiomethyl-sulphoxide-conjugate-acetaminophen [periplasm] | several | - | - | -
THSACMPtex: thiomethyl-sulphoxide-conjugate-acetaminophen diffusion extracellular to periplasm | thiomethyl-sulphoxide-conjugate-acetaminophen [extracellular space] <=> thiomethyl-sulphoxide-conjugate-acetaminophen [periplasm] | several | - | - | -
THYMDtex: Thymidine diffusion extracellular to periplasm | Thymidine [extracellular space] <=> Thymidine [periplasm] | several | - | - | -
THMDt2rpp: Thymidine Transport in via Proton Symport Reversible, periplasmatic | H+ [periplasm] + Thymidine [periplasm] <=> H+ [cytosol] + Thymidine [cytosol] | several | - | - | -
THMDt4pp: Thymidine Transport in via Sodium Symport, periplasmatic | Sodium [periplasm] + Thymidine [periplasm] => Sodium [cytosol] + Thymidine [cytosol] | several | - | - | -
TLF_A_1Atepp: beta-glucuronidase reaction product export Tolfenamic Acid 1A, periplasmatic | Tolfenamic Acid 1A [cytosol] => Tolfenamic Acid 1A [periplasm] | several | - | - | -
TLF_A_1Atex: Tolfenamic Acid 1A diffusion extracellular to periplasm | Tolfenamic Acid 1A [extracellular space] <=> Tolfenamic Acid 1A [periplasm] | several | - | - | -
TLF_A_1Btepp: beta-glucuronidase reaction product export Tolfenamic Acid 1B, periplasmatic | Tolfenamic Acid 1B [cytosol] => Tolfenamic Acid 1B [periplasm] | several | - | - | -
TLF_A_1Btex: Tolfenamic Acid 1B diffusion extracellular to periplasm | Tolfenamic Acid 1B [extracellular space] <=> Tolfenamic Acid 1B [periplasm] | several | - | - | -
TLF_A_1Xtepp: beta-glucuronidase reaction product export Tolfenamic Acid 1X, periplasmatic | Tolfenamic Acid 1X [cytosol] => Tolfenamic Acid 1X [periplasm] | several | - | - | -
TLF_A_1Xtex: Tolfenamic Acid 1X diffusion extracellular to periplasm | Tolfenamic Acid 1X [extracellular space] <=> Tolfenamic Acid 1X [periplasm] | several | - | - | -
TLF_A_2Atepp: beta-glucuronidase reaction product export Tolfenamic Acid 2A, periplasmatic | Tolfenamic Acid 2A [cytosol] => Tolfenamic Acid 2A [periplasm] | several | - | - | -
TLF_A_2Atex: Tolfenamic Acid 2A diffusion extracellular to periplasm | Tolfenamic Acid 2A [extracellular space] <=> Tolfenamic Acid 2A [periplasm] | several | - | - | -
TLF_A_2tepp: beta-glucuronidase reaction product export Tolfenamic Acid 2, periplasmatic | Tolfenamic Acid 2 [cytosol] => Tolfenamic Acid 2 [periplasm] | several | - | - | -
TLF_A_2tex: Tolfenamic Acid 2 diffusion extracellular to periplasm | Tolfenamic Acid 2 [extracellular space] <=> Tolfenamic Acid 2 [periplasm] | several | - | - | -
TLF_A_3tepp: beta-glucuronidase reaction product export Tolfenamic Acid 3, periplasmatic | Tolfenamic Acid 3 [cytosol] => Tolfenamic Acid 3 [periplasm] | several | - | - | -
TLF_A_3tex: Tolfenamic Acid 3 diffusion extracellular to periplasm | Tolfenamic Acid 3 [extracellular space] <=> Tolfenamic Acid 3 [periplasm] | several | - | - | -
TLF_A_4tepp: beta-glucuronidase reaction product export Tolfenamic Acid 4, periplasmatic | Tolfenamic Acid 4 [cytosol] => Tolfenamic Acid 4 [periplasm] | several | - | - | -
TLF_A_4tex: Tolfenamic Acid 4 diffusion extracellular to periplasm | Tolfenamic Acid 4 [extracellular space] <=> Tolfenamic Acid 4 [periplasm] | several | - | - | -
TLF_A_M1tex: N-(2-Hydroxymethyl-3-Chlorophenyl)-Anthranilic Acid  diffusion extracellular to periplasm | N-(2-Hydroxymethyl-3-Chlorophenyl)-Anthranilic Acid [extracellular space] <=> N-(2-Hydroxymethyl-3-Chlorophenyl)-Anthranilic Acid [periplasm] | several | - | - | -
TLF_A_M1t2pp: Glucuronate transport in via proton symport N-(2-Hydroxymethyl-3-Chlorophenyl)-Anthranilic Acid, periplasmatic | H+ [periplasm] + N-(2-Hydroxymethyl-3-Chlorophenyl)-Anthranilic Acid [periplasm] => H+ [cytosol] + N-(2-Hydroxymethyl-3-Chlorophenyl)-Anthranilic Acid [cytosol] | several | - | - | -
TLF_A_M2tex: N-(2-Hydroxymethyl-3-Chloro-4-Hydroxyphenyl)-Anthranilic Acid  diffusion extracellular to periplasm | N-(2-Hydroxymethyl-3-Chloro-4-Hydroxyphenyl)-Anthranilic Acid [extracellular space] <=> N-(2-Hydroxymethyl-3-Chloro-4-Hydroxyphenyl)-Anthranilic Acid [periplasm] | several | - | - | -
TLF_A_M2t2pp: Glucuronate transport in via proton symport N-(2-Hydroxymethyl-3-Chloro-4-Hydroxyphenyl)-Anthranilic Acid, periplasmatic | H+ [periplasm] + N-(2-Hydroxymethyl-3-Chloro-4-Hydroxyphenyl)-Anthranilic Acid [periplasm] => H+ [cytosol] + N-(2-Hydroxymethyl-3-Chloro-4-Hydroxyphenyl)-Anthranilic Acid [cytosol] | several | - | - | -
TLF_A_M3tex: N-(2-Formyl-3-Chlorophenyl) Anthranilic Acid  diffusion extracellular to periplasm | N-(2-Formyl-3-Chlorophenyl) Anthranilic Acid [extracellular space] <=> N-(2-Formyl-3-Chlorophenyl) Anthranilic Acid [periplasm] | several | - | - | -
TLF_A_M3t2pp: Glucuronate transport in via proton symport N-(2-Formyl-3-Chlorophenyl) Anthranilic Acid, periplasmatic | H+ [periplasm] + N-(2-Formyl-3-Chlorophenyl) Anthranilic Acid [periplasm] => H+ [cytosol] + N-(2-Formyl-3-Chlorophenyl) Anthranilic Acid [cytosol] | several | - | - | -
TLF_A_M4Atex: Tolfenamic Acid M4A diffusion extracellular to periplasm | Tolfenamic Acid M4A [extracellular space] <=> Tolfenamic Acid M4A [periplasm] | several | - | - | -
TLF_A_M4At2pp: Glucuronate transport in via proton symport Tolfenamic Acid M4A, periplasmatic | H+ [periplasm] + Tolfenamic Acid M4A [periplasm] => H+ [cytosol] + Tolfenamic Acid M4A [cytosol] | several | - | - | -
TLF_A_M4tex: N-(2-Methyl-3- Chloro-4-Hydroxyphenyl)-Anthranilic Acid  diffusion extracellular to periplasm | N-(2-Methyl-3- Chloro-4-Hydroxyphenyl)-Anthranilic Acid [extracellular space] <=> N-(2-Methyl-3- Chloro-4-Hydroxyphenyl)-Anthranilic Acid [periplasm] | several | - | - | -
TLF_A_M4t2pp: Glucuronate transport in via proton symport N-(2-Methyl-3- Chloro-4-Hydroxyphenyl)-Anthranilic Acid, periplasmatic | H+ [periplasm] + N-(2-Methyl-3- Chloro-4-Hydroxyphenyl)-Anthranilic Acid [periplasm] => H+ [cytosol] + N-(2-Methyl-3- Chloro-4-Hydroxyphenyl)-Anthranilic Acid [cytosol] | several | - | - | -
TLF_A_M5Atex: Tolfenamic Acid M5A diffusion extracellular to periplasm | Tolfenamic Acid M5A [extracellular space] <=> Tolfenamic Acid M5A [periplasm] | several | - | - | -
TLF_A_M5At2pp: Glucuronate transport in via proton symport Tolfenamic Acid M5A, periplasmatic | H+ [periplasm] + Tolfenamic Acid M5A [periplasm] => H+ [cytosol] + Tolfenamic Acid M5A [cytosol] | several | - | - | -
TLF_A_M5Btex: Tolfenamic Acid M5B diffusion extracellular to periplasm | Tolfenamic Acid M5B [extracellular space] <=> Tolfenamic Acid M5B [periplasm] | several | - | - | -
TLF_A_M5Bt2pp: Glucuronate transport in via proton symport Tolfenamic Acid M5B, periplasmatic | H+ [periplasm] + Tolfenamic Acid M5B [periplasm] => H+ [cytosol] + Tolfenamic Acid M5B [cytosol] | several | - | - | -
TLF_A_M5tex: N-(2-Methyl-3-Chloro-5-Hydroxyphenyl)-Anthranilic Acid  diffusion extracellular to periplasm | N-(2-Methyl-3-Chloro-5-Hydroxyphenyl)-Anthranilic Acid [extracellular space] <=> N-(2-Methyl-3-Chloro-5-Hydroxyphenyl)-Anthranilic Acid [periplasm] | several | - | - | -
TLF_A_M5t2pp: Glucuronate transport in via proton symport N-(2-Methyl-3-Chloro-5-Hydroxyphenyl)-Anthranilic Acid, periplasmatic | H+ [periplasm] + N-(2-Methyl-3-Chloro-5-Hydroxyphenyl)-Anthranilic Acid [periplasm] => H+ [cytosol] + N-(2-Methyl-3-Chloro-5-Hydroxyphenyl)-Anthranilic Acid [cytosol] | several | - | - | -
TLF_A_M5tepp: beta-glucuronidase reaction product export N-(2-Methyl-3-Chloro-5-Hydroxyphenyl)-Anthranilic Acid, periplasmatic | N-(2-Methyl-3-Chloro-5-Hydroxyphenyl)-Anthranilic Acid [cytosol] => N-(2-Methyl-3-Chloro-5-Hydroxyphenyl)-Anthranilic Acid [periplasm] | several | - | - | -
TLF_A_M6tex: N-(2-Carboxy-3-Chlorophenyl)-Anthranilic Acid  diffusion extracellular to periplasm | N-(2-Carboxy-3-Chlorophenyl)-Anthranilic Acid [extracellular space] <=> N-(2-Carboxy-3-Chlorophenyl)-Anthranilic Acid [periplasm] | several | - | - | -
TLF_A_M6t2pp: Glucuronate transport in via proton symport N-(2-Carboxy-3-Chlorophenyl)-Anthranilic Acid, periplasmatic | H+ [periplasm] + N-(2-Carboxy-3-Chlorophenyl)-Anthranilic Acid [periplasm] => H+ [cytosol] + N-(2-Carboxy-3-Chlorophenyl)-Anthranilic Acid [cytosol] | several | - | - | -
TLF_A_M9tex: N-(2-Methyl-3-Chloro-4-Metoxyphenyl)-Anthranilic Acid  diffusion extracellular to periplasm | N-(2-Methyl-3-Chloro-4-Metoxyphenyl)-Anthranilic Acid [extracellular space] <=> N-(2-Methyl-3-Chloro-4-Metoxyphenyl)-Anthranilic Acid [periplasm] | several | - | - | -
TLF_A_M9t2pp: Glucuronate transport in via proton symport N-(2-Methyl-3-Chloro-4-Metoxyphenyl)-Anthranilic Acid, periplasmatic | H+ [periplasm] + N-(2-Methyl-3-Chloro-4-Metoxyphenyl)-Anthranilic Acid [periplasm] => H+ [cytosol] + N-(2-Methyl-3-Chloro-4-Metoxyphenyl)-Anthranilic Acid [cytosol] | several | - | - | -
TLF_Atepp: beta-glucuronidase reaction product export Tolfenamic Acid, periplasmatic | Tolfenamic Acid [cytosol] => Tolfenamic Acid [periplasm] | several | - | - | -
TLF_Atex: Tolfenamic Acid diffusion extracellular to periplasm | Tolfenamic Acid [extracellular space] <=> Tolfenamic Acid [periplasm] | several | - | - | -
TLMS_GLCtex: Telmisartan Glucuronide diffusion extracellular to periplasm | Telmisartan Glucuronide [extracellular space] <=> Telmisartan Glucuronide [periplasm] | several | - | - | -
TLMS_GLCt2pp: Glucuronate transport in via proton symport Telmisartan Glucuronide, periplasmatic | H+ [periplasm] + Telmisartan Glucuronide [periplasm] => H+ [cytosol] + Telmisartan Glucuronide [cytosol] | several | - | - | -
TLMStepp: beta-glucuronidase reaction product export Telmisartan, periplasmatic | Telmisartan [cytosol] => Telmisartan [periplasm] | several | - | - | -
TLMStex: Telmisartan diffusion extracellular to periplasm | Telmisartan [extracellular space] <=> Telmisartan [periplasm] | several | - | - | -
TMACMPtepp: beta-glucuronidase reaction product export thiomethyl-conjugate-acetaminophen, periplasmatic | thiomethyl-conjugate-acetaminophen [cytosol] => thiomethyl-conjugate-acetaminophen [periplasm] | several | - | - | -
TMACMPtex: thiomethyl-conjugate-acetaminophen diffusion extracellular to periplasm | thiomethyl-conjugate-acetaminophen [extracellular space] <=> thiomethyl-conjugate-acetaminophen [periplasm] | several | - | - | -
TMAOtex: Trimethylamine N-oxide diffusion extracellular to periplasm | Trimethylamine N-oxide [extracellular space] <=> Trimethylamine N-oxide [periplasm] | several | - | - | -
TMAtex: trimethylamine diffusion extracellular to periplasm | trimethylamine [extracellular space] <=> trimethylamine [periplasm] | several | - | - | -
TOLCP_AC_GLCtex: Tolcapone N-Acetyl Amino Glucuronide diffusion extracellular to periplasm | Tolcapone N-Acetyl Amino Glucuronide [extracellular space] <=> Tolcapone N-Acetyl Amino Glucuronide [periplasm] | several | - | - | -
TOLCP_AC_GLCt2pp: Glucuronate transport in via proton symport Tolcapone N-Acetyl Amino Glucuronide, periplasmatic | H+ [periplasm] + Tolcapone N-Acetyl Amino Glucuronide [periplasm] => H+ [cytosol] + Tolcapone N-Acetyl Amino Glucuronide [cytosol] | several | - | - | -
TOLCP_ACtepp: beta-glucuronidase reaction product export Tolcapone N-Acetyl Amino Metabolite, periplasmatic | Tolcapone N-Acetyl Amino Metabolite [cytosol] => Tolcapone N-Acetyl Amino Metabolite [periplasm] | several | - | - | -
TOLCP_ACtex: Tolcapone N-Acetyl Amino Metabolite diffusion extracellular to periplasm | Tolcapone N-Acetyl Amino Metabolite [extracellular space] <=> Tolcapone N-Acetyl Amino Metabolite [periplasm] | several | - | - | -
TOLCP_AM_GLCtex: Tolcapone Amine Glucuronide diffusion extracellular to periplasm | Tolcapone Amine Glucuronide [extracellular space] <=> Tolcapone Amine Glucuronide [periplasm] | several | - | - | -
TOLCP_AM_GLCt2pp: Glucuronate transport in via proton symport Tolcapone Amine Glucuronide, periplasmatic | H+ [periplasm] + Tolcapone Amine Glucuronide [periplasm] => H+ [cytosol] + Tolcapone Amine Glucuronide [cytosol] | several | - | - | -
TOLCP_AMtepp: beta-glucuronidase reaction product export Tolcapone Amine Derivative, periplasmatic | Tolcapone Amine Derivative [cytosol] => Tolcapone Amine Derivative [periplasm] | several | - | - | -
TOLCP_AMtex: Tolcapone Amine Derivative diffusion extracellular to periplasm | Tolcapone Amine Derivative [extracellular space] <=> Tolcapone Amine Derivative [periplasm] | several | - | - | -
TOLCP_GLCtex: Tolcapone 3-Beta-D-Glucuronide diffusion extracellular to periplasm | Tolcapone 3-Beta-D-Glucuronide [extracellular space] <=> Tolcapone 3-Beta-D-Glucuronide [periplasm] | several | - | - | -
TOLCP_GLCt2pp: Glucuronate transport in via proton symport Tolcapone 3-Beta-D-Glucuronide, periplasmatic | H+ [periplasm] + Tolcapone 3-Beta-D-Glucuronide [periplasm] => H+ [cytosol] + Tolcapone 3-Beta-D-Glucuronide [cytosol] | several | - | - | -
TOLCPtepp: beta-glucuronidase reaction product export Tolcapone?Ñ?è, periplasmatic | Tolcapone [cytosol] => Tolcapone [periplasm] | several | - | - | -
TOLCPtex: Tolcapone?Ñ?è diffusion extracellular to periplasm | Tolcapone [extracellular space] <=> Tolcapone [periplasm] | several | - | - | -
TPNOHtepp: beta-glucuronidase reaction product export Tempol Hydroxylamine, periplasmatic | Tempol Hydroxylamine [cytosol] => Tempol Hydroxylamine [periplasm] | several | - | - | -
TPNOHtex: Tempol Hydroxylamine diffusion extracellular to periplasm | Tempol Hydroxylamine [extracellular space] <=> Tempol Hydroxylamine [periplasm] | several | - | - | -
TPNO_1GLC_4Gtex: Tempol 1-O-Glucuronide And 4-O-Glucoside diffusion extracellular to periplasm | Tempol 1-O-Glucuronide And 4-O-Glucoside [extracellular space] <=> Tempol 1-O-Glucuronide And 4-O-Glucoside [periplasm] | several | - | - | -
TPNO_1GLC_4Gt2pp: Glucuronate transport in via proton symport Tempol 1-O-Glucuronide And 4-O-Glucoside, periplasmatic | H+ [periplasm] + Tempol 1-O-Glucuronide And 4-O-Glucoside [periplasm] => H+ [cytosol] + Tempol 1-O-Glucuronide And 4-O-Glucoside [cytosol] | several | - | - | -
TPNO_4GLCtex: Tempol 4-O-Glucuronide diffusion extracellular to periplasm | Tempol 4-O-Glucuronide [extracellular space] <=> Tempol 4-O-Glucuronide [periplasm] | several | - | - | -
TPNO_4GLCt2pp: Glucuronate transport in via proton symport Tempol 4-O-Glucuronide, periplasmatic | H+ [periplasm] + Tempol 4-O-Glucuronide [periplasm] => H+ [cytosol] + Tempol 4-O-Glucuronide [cytosol] | several | - | - | -
TPNO_4Gtepp: beta-glucuronidase reaction product export Tempol 4-O-Glucoside, periplasmatic | Tempol 4-O-Glucoside [cytosol] => Tempol 4-O-Glucoside [periplasm] | several | - | - | -
TPNO_4Gtex: Tempol 4-O-Glucoside diffusion extracellular to periplasm | Tempol 4-O-Glucoside [extracellular space] <=> Tempol 4-O-Glucoside [periplasm] | several | - | - | -
TREtex: Trehalose diffusion extracellular to periplasm | Trehalose [extracellular space] <=> Trehalose [periplasm] | several | - | - | -
TREptspp: trehalose transport via PEP:Pyr PTS, periplasmatic | Phosphoenolpyruvate [cytosol] + Trehalose [periplasm] => Pyruvate [cytosol] + alpha,alpha-Trehalose 6-phosphate [cytosol] | several | 2.7.1.69 | - | -
TRP_Ltex: L-tryptophan diffusion extracellular to periplasm | L-tryptophan [extracellular space] <=> L-tryptophan [periplasm] | several | - | - | -
TRPt2rpp: L-tryptophan reversible transport via proton symport, periplasmatic | H+ [periplasm] + L-tryptophan [periplasm] <=> H+ [cytosol] + L-tryptophan [cytosol] | several | - | - | -
TSACMGLUCtex: thiomethyl-sulphoxide-acetaminophen-glucuronide diffusion extracellular to periplasm | thiomethyl-sulphoxide-acetaminophen-glucuronide [extracellular space] <=> thiomethyl-sulphoxide-acetaminophen-glucuronide [periplasm] | several | - | - | -
TSACMGLUCt2pp: Glucuronate transport in via proton symport thiomethyl-sulphoxide-acetaminophen-glucuronide, periplasmatic | H+ [periplasm] + thiomethyl-sulphoxide-acetaminophen-glucuronide [periplasm] => H+ [cytosol] + thiomethyl-sulphoxide-acetaminophen-glucuronide [cytosol] | several | - | - | -
TSULtex: thiosulfate(2-) diffusion extracellular to periplasm | thiosulfate(2-) [extracellular space] <=> thiosulfate(2-) [periplasm] | several | - | - | -
TSULabcpp: thiosulfate transport via ABC system, periplasmatic | ATP [cytosol] + H2O [cytosol] + thiosulfate(2-) [periplasm] => ADP [cytosol] + H+ [cytosol] + phosphate [cytosol] + thiosulfate(2-) [cytosol] | several | 3.6.3.25 | - | -
TTDCAtex: tetradecanoate (n-C14:0) diffusion extracellular to periplasm | tetradecanoate (n-C14:0) [extracellular space] <=> tetradecanoate (n-C14:0) [periplasm] | several | - | - | -
TTDCAt2pp: Tetradecanoate transport via proton symport, periplasmatic | H+ [periplasm] + tetradecanoate (n-C14:0) [periplasm] => H+ [cytosol] + tetradecanoate (n-C14:0) [cytosol] | several | - | - | -
TYR_Ltex: L-tyrosine diffusion extracellular to periplasm | L-tyrosine [extracellular space] <=> L-tyrosine [periplasm] | several | - | - | -
TYRt2rpp: L-tyrosine reversible transport via proton symport, periplasmatic | H+ [periplasm] + L-tyrosine [periplasm] <=> H+ [cytosol] + L-tyrosine [cytosol] | several | - | - | -
URAtex: uracil diffusion extracellular to periplasm | uracil [extracellular space] <=> uracil [periplasm] | several | - | - | -
URAt2pp: uracil transport in via proton symport, periplasmatic | H+ [periplasm] + uracil [periplasm] => H+ [cytosol] + uracil [cytosol] | several | - | - | -
URItex: Uridine diffusion extracellular to periplasm | Uridine [extracellular space] <=> Uridine [periplasm] | several | - | - | -
URIt2rpp: Uridine Transport in via Proton Symport Reversible, periplasmatic | H+ [periplasm] + Uridine [periplasm] <=> H+ [cytosol] + Uridine [cytosol] | several | - | - | -
URIt4pp: Uridine Transport in via Sodium Symport, periplasmatic | Sodium [periplasm] + Uridine [periplasm] => Sodium [cytosol] + Uridine [cytosol] | several | - | - | -
VAL_Ltex: L-valine diffusion extracellular to periplasm | L-valine [extracellular space] <=> L-valine [periplasm] | several | - | - | -
VALabcpp: L-valine transport via ABC system, periplasmatic | ATP [cytosol] + H2O [cytosol] + L-valine [periplasm] => ADP [cytosol] + H+ [cytosol] + phosphate [cytosol] + L-valine [cytosol] | several | - | - | -
VALt2rpp: L-valine reversible transport via proton symport, periplasmatic | H+ [periplasm] + L-valine [periplasm] <=> H+ [cytosol] + L-valine [cytosol] | several | - | - | -
XANtex: Xanthine diffusion extracellular to periplasm | Xanthine [extracellular space] <=> Xanthine [periplasm] | several | - | - | -
XANt2pp: xanthine transport in via proton symport, periplasmatic | H+ [periplasm] + Xanthine [periplasm] => H+ [cytosol] + Xanthine [cytosol] | several | - | - | -
XYL_Dtex: aldehydo-D-xylose diffusion extracellular to periplasm | aldehydo-D-xylose [extracellular space] <=> aldehydo-D-xylose [periplasm] | several | - | - | -
XYLabcpp: D-xylose transport via ABC system, periplasmatic | ATP [cytosol] + H2O [cytosol] + aldehydo-D-xylose [periplasm] => ADP [cytosol] + H+ [cytosol] + phosphate [cytosol] + aldehydo-D-xylose [cytosol] | several | - | - | -
XYLtpp: D-Xylose Reversible Transport, periplasmatic | aldehydo-D-xylose [periplasm] <=> aldehydo-D-xylose [cytosol] | several | - | - | -
ZN2tex: Zinc diffusion extracellular to periplasm | Zinc [extracellular space] <=> Zinc [periplasm] | several | - | - | -
ZNabcpp: zinc transport via ABC system, periplasmatic | ATP [cytosol] + H2O [cytosol] + Zinc [periplasm] => ADP [cytosol] + H+ [cytosol] + phosphate [cytosol] + Zinc [cytosol] | several | 3.6.3.5 | - | -